AGORA2 Escherichia coli O104 H4 str C236 11: Nucleotide interconversion
Organism: Escherichia coli O104 H4 str C236 11
86 reactions and 74 genes.

- 2,3-cyclic UMP(1-) + H2O → 3-UMP(2-) + H+ in the cytosol. 2,3-Cyclic UMP 3-nucleotidohydrolase (EC 3.1.4.16), encoded by EUBG_RS24620.
- 2,3-Cyclic CMP + H2O → 3-cmp + H+ in the cytosol. 2,3-Cyclic CMP 3-nucleotidohydrolase (EC 3.1.4.16), encoded by EUBG_RS24620.
- 2,3-Cyclic AMP + H2O → 3-AMP(2-) + H+ in the cytosol. 2,3-Cyclic AMP 3-nucleotidohydrolase (EC 3.1.4.16), encoded by EUBG_RS24620.
- 2,3-Cyclic GMP + H2O → 3-GMP + H+ in the cytosol. 2,3-Cyclic GMP 3-nucleotidohydrolase (EC 3.1.4.16), encoded by EUBG_RS24620.
- AMP + ATP ⇌ 2 ADP in the cytosol. Adenylate Kinase (EC 2.7.4.3), encoded by 1048256.3.833_17.peg.
- AMP + GTP ⇌ ADP + GDP in the cytosol. Adentylate Kinase (GTP) (EC 2.7.4.10, 2.7.4.4), encoded by 1048256.3.833_17.peg.
- ATP → 3,5-cyclic AMP(1-) + Diphosphate in the cytosol. Adenylate Cyclase (EC 4.6.1.1), encoded by (EUBG_RS06500 or WP_000281680.1 or EUBG_RS02425) or (WP_000281680.1 or EUBG_RS06500 or EUBG_RS02425).
- 3,5-cyclic AMP(1-) + H2O → AMP + H+ in the cytosol. 3, 5-Cyclic-Nucleotide Phosphodiesterase (EC 3.1.4.17, 3.1.4.53), encoded by EUBG_RS06600.
- ADPribose + H2O → AMP + 2 H+ + alpha-D-Ribose 5-phosphate in the cytosol. ADPribose Diphosphatase (EC 3.6.1.13), encoded by WP_000917117.1 or EUBG_RS06590.
- AMP + H2O → Adenine + alpha-D-Ribose 5-phosphate in the cytosol. AMP nucleosidase (EC 3.2.2.4), encoded by EUBG_RS12230 or WP_001060231.1.
- Adenine + H2O + H+ → Hypoxanthine + Ammonium in the cytosol. adenine deaminase (EC 3.5.4.2), encoded by EUBG_RS03135 or WP_001065695.1.
- H2O + Hypoxanthine + NAD+ → H+ + NADH + Xanthine in the cytosol. hypoxanthine dehydrogenase (EC 1.17.1.4), encoded by EUBG_RS22220 or EUBG_RS07840 or EUBG_RS07835 or EUBG_RS07830.
- phosphate + xanthosine ⇌ alpha-D-Ribose 1-phosphate + Xanthine in the cytosol. Purine-Nucleoside Phosphorylase (Xanthosine) (EC 2.4.2.-, 2.4.2.1), encoded by EUBG_RS23775 or EUBG_RS10035 or (WP_000084573.1 or WP_000224877.1).
- Adenosine + phosphate ⇌ Adenine + alpha-D-Ribose 1-phosphate in the cytosol. Purine-Nucleoside Phosphorylase (Adenosine) (EC 2.4.2.1), encoded by EUBG_RS23775 or EUBG_RS10035 or (WP_000224877.1 or WP_000084573.1).
- P(1),P(4)-bis(5-adenosyl) tetraphosphate(4-) + H2O → 2 ADP + 2 H+ in the cytosol. Ap4A hydrolase (EC 3.6.1.41), encoded by EUBG_RS23465.
- H2O + adenosine 3,5-bismonophosphate(4-) → AMP + phosphate in the cytosol. 3, 5-Bisphosphate Nucleotidase (EC 3.1.3.7, 3.1.3.97), encoded by EUBG_RS24615.
- 3,5-Cyclic nucleotide + H2O ⇌ Nucleoside 5-phosphate in the cytosol. 3,5-Cyclic-nucleotide 5-nucleotidohydrolase, encoded by EUBG_RS06600.
- ATP + Cytidine → ADP + CMP + H+ in the cytosol. ATPcytidine 5-Phosphotransferase (EC 2.7.1.213, 2.7.1.48), encoded by EUBG_RS11740 or WP_001295424.1 or (EUBG_RS08185 or WP_000808376.1).
- Cytidine + GTP → CMP + GDP + H+ in the cytosol. cytidine kinase (GTP) (EC 2.7.1.213, 2.7.1.48), encoded by EUBG_RS11740 or WP_001295424.1 or (WP_000808376.1 or EUBG_RS08185).
- ATP + CMP ⇌ ADP + CDP in the cytosol. Cytidylate Kinase (CMP) (EC 2.7.4.14, 2.7.4.25), encoded by EUBG_RS19050 or WP_000125016.1.
- AMP + CTP ⇌ ADP + CDP in the cytosol. adenylate kinase (CTP), encoded by 1048256.3.833_17.peg.
- ATP + CDP ⇌ ADP + CTP in the cytosol. Nucleoside-Diphosphate Kinase (ATP:CDP) (EC 2.7.4.6), encoded by EUBG_RS09500 or WP_000963837.1.
- CTP + H2O + H+ → Ammonium + UTP in the cytosol. dCTP deaminase (EC 3.5.4.13), encoded by WP_001234767.1 or EUBG_RS11745.
- ATP + Ammonium + UTP → ADP + CTP + 2 H+ + phosphate in the cytosol. CTP Synthase (NH3) (EC 6.3.4.2), encoded by EUBG_RS08290 or (WP_000207685.1 or EUBG_RS05910).
- CTP + Reduced thioredoxin → dCTP + H2O + Oxidized thioredoxin in the cytosol. ribonucleoside-triphosphate reductase (CTP) (EC 1.17.4.2), encoded by EUBG_RS24510.
- AMP + dCTP ⇌ ADP + dCDP in the cytosol. adenylate kinase (dCTP), encoded by 1048256.3.833_17.peg.
- ATP + dCMP ⇌ ADP + dCDP in the cytosol. Cytidylate Kinase (dCMP) (EC 2.7.4.13, 2.7.4.14, 2.7.4.25), encoded by WP_000125016.1 or EUBG_RS19050.
- ATP + dCDP ⇌ ADP + dCTP in the cytosol. Nucleoside-Diphosphate Kinase (ATP:dCDP) (EC 2.7.4.6), encoded by EUBG_RS09500 or WP_000963837.1.
- dCTP + H2O + H+ → dUTP + Ammonium in the cytosol. dCTP deaminase (EC 3.5.4.13), encoded by EUBG_RS11745 or WP_001234767.1.
- AMP + dUTP ⇌ ADP + dUDP in the cytosol. adenylate kinase (dUTP), encoded by 1048256.3.833_17.peg.
- ATP + dUDP ⇌ ADP + dUTP in the cytosol. Nucleoside-Diphosphate Kinase (ATP:dUDP) (EC 2.7.4.6), encoded by EUBG_RS09500 or WP_000963837.1.
- ATP + dUMP ⇌ ADP + dUDP in the cytosol. ATP:dUMP Phosphotransferase (EC 3.2.1.18), encoded by EUBG_RS01005 or EUBG_RS03485 or WP_001295237.1.
- Cytidine + UTP → CMP + H+ + UDP in the cytosol. UTPcytidine 5-phosphotransferase (EC 2.7.1.48), encoded by EUBG_RS11740 or WP_001295424.1 or (WP_000808376.1 or EUBG_RS08185).
- ATP + UDP ⇌ ADP + UTP in the cytosol. Nucleoside-Diphosphate Kinase (ATP:UDP) (EC 2.7.4.6), encoded by 1048256.3.3342_16.peg.
- Reduced thioredoxin + UTP → dUTP + H2O + Oxidized thioredoxin in the cytosol. ribonucleoside-triphosphate reductase (UTP) (EC 1.17.4.2), encoded by EUBG_RS24510.
- AMP + UTP ⇌ ADP + UDP in the cytosol. Uridine triphosphate:AMP phosphotransferase (EC 2.7.4.10), encoded by 1048256.3.833_17.peg.
- CDP + Reduced thioredoxin → dCDP + H2O + Oxidized thioredoxin in the cytosol. Ribonucleoside-Diphosphate Reductase (CDP) (EC 1.17.4.1), encoded by EUBG_RS10960 or (EUBG_RS08855 and EUBG_RS08850 and EUBG_RS08860) or EUBG_RS10965.
- ATP + dGMP ⇌ ADP + dGDP in the cytosol. Deoxyguanylate Kinase (dGMP:ATP) (EC 2.7.4.12, 2.7.4.13, 2.7.4.8), encoded by (EUBG_RS03485 or WP_001295237.1 or EUBG_RS01005) or (EUBG_RS03485 or WP_001295237.1 or EUBG_RS01005).
- AMP + dGTP ⇌ ADP + dGDP in the cytosol. adenylate kinase (dGTP), encoded by 1048256.3.833_17.peg.
- ATP + dGDP ⇌ ADP + dGTP in the cytosol. Nucleoside-Diphosphate Kinase (ATP:dGDP) (EC 2.7.4.6), encoded by EUBG_RS09500 or WP_000963837.1.
- dGTP + H2O → Deoxyguanosine + triphosphate(5-) in the cytosol. Nucleoside triphosphate tripolyhydrolase (EC 3.1.5.1), encoded by WP_000057094.1.
- AMP + triphosphate(5-) ⇌ ADP + Diphosphate in the cytosol. adenylate kinase (Inorganic triphosphate) (EC 2.7.4.3), encoded by EUBG_RS21325 or WP_001220233.1.
- ATP + Deoxyuridine → ADP + dUMP + H+ in the cytosol. Deoxyuridine Kinase (ATP:Deoxyuridine) (EC 2.7.1.145, 2.7.1.21), encoded by (EUBG_RS16845 or WP_000068079.1) or WP_001173673.1.
- dUMP + 5,10-Methylenetetrahydrofolate → 7,8-Dihydrofolate + dTMP in the cytosol. Thymidylate Synthase (EC 2.1.1.45), encoded by 1048256.3.3646_20.peg.
- ATP + dTMP → ADP + dTDP in the cytosol. DTMP Kinase (EC 2.7.4.12, 2.7.4.13, 2.7.4.9), encoded by WP_001257000.1 or EUBG_RS17425.
- AMP + dTTP ⇌ ADP + dTDP in the cytosol. adenylate kinase (dTTP), encoded by 1048256.3.833_17.peg.
- ATP + dTDP ⇌ ADP + dTTP in the cytosol. Nucleoside-Diphosphate Kinase (ATP:dTDP) (EC 2.7.4.6), encoded by EUBG_RS09500 or WP_000963837.1.
- Deoxyuridine + phosphate ⇌ 2-Deoxy-D-ribose 1-phosphate + uracil in the cytosol. Deoxyuridine Phosphorylase (EC 2.4.2.1, 2.4.2.2, 2.4.2.3, 2.4.2.4), encoded by EUBG_RS23775 or (WP_000084573.1 or WP_000224877.1).
- Guanosine 3-diphosphate 5-triphosphate + H2O → H+ + phosphate + Guanosine 3,5-bis(diphosphate) in the cytosol. guanosine-5-triphosphate,3-diphosphate diphosphatase (EC 3.6.1.40), encoded by WP_001384924.1 or EUBG_RS02565.
- H2O + Guanosine 3,5-bis(diphosphate) → GDP + Diphosphate in the cytosol. guanosine-3,5-bis(diphosphate) 3-diphosphatase (EC 3.1.7.2), encoded by EUBG_RS08270 or EUBG_RS03475.
- H2O + Inosine → Hypoxanthine + D-ribose in the cytosol. Inosine hydrolase (EC 3.2.2.8), encoded by EUBG_RS11290 or EUBG_RS23565.
- ATP + GDP ⇌ ADP + GTP in the cytosol. Nucleoside-Diphosphate Kinase (ATP:GDP) (EC 2.7.4.6), encoded by EUBG_RS09500 or WP_000963837.1.
- ATP + dIDP ⇌ ADP + dITP(4-) in the cytosol. Nucleoside-Diphosphate Kinase (ATP:DIDP) (EC 2.7.4.6), encoded by WP_000963837.1.
- ATP + Nucleoside phosphate ⇌ ADP + Nucleoside diphosphate in the cytosol. ATP:nucleoside-phosphate phosphotransferase, encoded by WP_001295237.1 or EUBG_RS03485 or EUBG_RS01005.
- dAMP(2-) + H2O → 2-deoxyadenosine + phosphate in the cytosol. 5-Nucleotidase (dAMP) (EC 3.1.3.5, 3.1.3.89), encoded by EUBG_RS21295.
- 2-deoxyadenosine + H2O + H+ → Deoxyinosine + Ammonium in the cytosol. Deoxyadenosine Deaminase (EC 3.5.4.4), encoded by WP_000567490.1 or EUBG_RS14615.
- AMP + H2O → Adenosine + phosphate in the cytosol. 5-Nucleotidase (AMP) (EC 3.1.3.5), encoded by EUBG_RS21295.
- Adenosine + ATP → ADP + AMP + H+ in the cytosol. Adenosine Kinase (EC 2.7.1.20, 2.7.1.74), encoded by WP_001269527.1 or EUBG_RS23215.
- dGMP + H2O → Deoxyguanosine + phosphate in the cytosol. 5-Nucleotidase (dGMP) (EC 3.1.3.5, 3.1.3.89), encoded by EUBG_RS21295.
- 3,5-cyclic GMP(1-) + H2O → GMP + H+ in the cytosol. 3, 5-Cyclic-Nucleotide Phosphodiesterase (EC 3.1.4.17, 3.1.4.35), encoded by EUBG_RS06600.
- ATP + GMP ⇌ ADP + GDP in the cytosol. Guanylate Kinase (GMP:ATP) (EC 2.7.4.8), encoded by (EUBG_RS01005 or WP_001295237.1 or EUBG_RS03485) or (EUBG_RS01005 or EUBG_RS03485 or WP_001295237.1).
- dATP + GMP ⇌ dADP + GDP in the cytosol. guanylate kinase (GMPdATP) (EC 2.7.4.8), encoded by EUBG_RS01005 or EUBG_RS03485 or WP_001295237.1.
- AMP + dATP ⇌ ADP + dADP in the cytosol. adenylate kinase (dATP), encoded by 1048256.3.833_17.peg.
- ATP + dADP ⇌ ADP + dATP in the cytosol. Nucleoside-Diphosphate Kinase (ATP:dADP) (EC 2.7.4.6), encoded by EUBG_RS09500 or WP_000963837.1.
- ATP + dAMP(2-) ⇌ ADP + dADP in the cytosol. ATP:AMP Phosphotransferase Ec:2.7.4.11, encoded by WP_001220233.1 or EUBG_RS21325.
- GMP + 2 H+ + NADPH → IMP + NADP+ + Ammonium in the cytosol. GMP Reductase (EC 1.7.1.7), encoded by 1048256.3.433.peg.
- L-aspartate + GTP + IMP → N6-(1,2-Dicarboxyethyl)-AMP + GDP + 2 H+ + phosphate in the cytosol. Adenylosuccinate Synthase (EC 6.3.4.4), encoded by 1048256.3.69.peg.
- H2O + IMP + NAD+ → H+ + NADH + Xanthosine 5-phosphate in the cytosol. IMP Dehydrogenase (EC 1.1.1.205), encoded by 1048256.3.3330_19.peg.
- ATP + L-glutamine + H2O + Xanthosine 5-phosphate → AMP + L-glutamate + GMP + 2 H+ + Diphosphate in the cytosol. GMP Synthase (EC 6.3.5.2), encoded by 1048256.3.3331_17.peg.
- GMP + H2O → Guanosine + phosphate in the cytosol. 5-Nucleotidase (GMP) (EC 3.1.3.5), encoded by EUBG_RS21295.
- Guanosine + H2O → Guanine + D-ribose in the cytosol. Guanosine ribohydrolase (EC 3.2.2.1), encoded by EUBG_RS11290 or EUBG_RS23565.
- ATP + Guanosine → ADP + GMP + H+ in the cytosol. guanosine kinase (EC 2.7.1.73), encoded by EUBG_RS21310.
- Guanosine + H2O + H+ ⇌ Ammonium + xanthosine in the cytosol. Guanosine Aminohydrolase (EC 3.5.4.15), encoded by EUBG_RS11930.
- H2O + xanthosine → D-ribose + Xanthine in the cytosol. Xanthosine hydrolase (EC 3.2.2.8), encoded by EUBG_RS23565 or EUBG_RS11290.
- H2O + Xanthosine 5-phosphate → phosphate + xanthosine in the cytosol. 5-Nucleotidase (XMP) (EC 3.1.3.5), encoded by EUBG_RS21295.
- ADP + Reduced thioredoxin → dADP + H2O + Oxidized thioredoxin in the cytosol. Ribonucleoside-Diphosphate Reductase (ADP) (EC 1.17.4.1), encoded by EUBG_RS10960 or (EUBG_RS08860 and EUBG_RS08850 and EUBG_RS08855) or EUBG_RS10965.
- GDP + Reduced thioredoxin → dGDP + H2O + Oxidized thioredoxin in the cytosol. Ribonucleoside-Diphosphate Reductase (GDP) (EC 1.17.4.1), encoded by EUBG_RS10960 or (EUBG_RS08855 and EUBG_RS08850 and EUBG_RS08860) or EUBG_RS10965.
- Reduced thioredoxin + UDP → dUDP + H2O + Oxidized thioredoxin in the cytosol. Ribonucleoside-Diphosphate Reductase (UDP) (EC 1.17.4.1), encoded by EUBG_RS10960 or (EUBG_RS08855 and EUBG_RS08860 and EUBG_RS08850) or EUBG_RS10965.
- ATP + Reduced thioredoxin → dATP + H2O + Oxidized thioredoxin in the cytosol. ribonucleoside-triphosphate reductase (ATP) (EC 1.17.4.2), encoded by EUBG_RS24510.
- GTP + Reduced thioredoxin → dGTP + H2O + Oxidized thioredoxin in the cytosol. ribonucleoside-triphosphate reductase (GTP) (EC 1.17.4.2), encoded by EUBG_RS24510.
- ATP + H+ + sulfate → 5-adenylyl sulfate(2-) + Diphosphate in the cytosol. Sulfate Adenylyltransferase (EC 2.7.7.4), encoded by 1048256.3.3560_9.peg or 1048256.3.3561_10.peg.
- 5-adenylyl sulfate(2-) + ATP → ADP + H+ + Phosphoadenosine phosphosulfate in the cytosol. Adenylyl-Sulfate Kinase (EC 2.7.1.25), encoded by 1048256.3.3559.peg.
- ATP + Thymidine → ADP + dTMP + H+ in the cytosol. Thymidine Kinase (ATP:Thymidine) (EC 2.7.1.145, 2.7.1.21), encoded by (EUBG_RS16845 or WP_000068079.1) or WP_001173673.1.
- ATP + UMP ⇌ ADP + UDP in the cytosol. UMP Kinase (EC 2.7.4.14, 2.7.4.22, 2.7.4.4), encoded by (WP_001220233.1 or EUBG_RS21325) or (EUBG_RS03485 or WP_001295237.1 or EUBG_RS01005).
- Cytidine + ITP(3-) → CMP + H+ + IDP(3-) in the cytosol. ITPcytidine 5-phosphotransferase (EC 2.7.4.14), encoded by (WP_000125016.1 or EUBG_RS19050) or (EUBG_RS08185 or WP_000808376.1).
- ATP + IDP(3-) ⇌ ADP + ITP(3-) in the cytosol. Nucleoside-Diphosphate Kinase (ATP:IDP) (EC 2.7.4.6), encoded by EUBG_RS09500 or WP_000963837.1.

Genes: EUBG_RS24620, EUBG_RS03135, WP_001065695.1, 1048256.3.833_17.peg, EUBG_RS21325, WP_001220233.1, EUBG_RS06500, WP_000281680.1, EUBG_RS02425, WP_001269527.1, EUBG_RS23215, WP_000917117.1, EUBG_RS06590, 1048256.3.3559.peg, 1048256.3.69.peg, EUBG_RS12230, WP_001060231.1, EUBG_RS23465, EUBG_RS24615, EUBG_RS06600, EUBG_RS08290, WP_000207685.1, EUBG_RS05910, EUBG_RS11740, WP_001295424.1, EUBG_RS08185, WP_000808376.1, WP_000125016.1, EUBG_RS19050, WP_000567490.1, EUBG_RS14615, EUBG_RS11745, WP_001234767.1, EUBG_RS03485, WP_001295237.1, EUBG_RS01005, WP_001257000.1, EUBG_RS17425, EUBG_RS16845, WP_000068079.1, WP_001173673.1, EUBG_RS23775, WP_000084573.1, WP_000224877.1, 1048256.3.433.peg, 1048256.3.3331_17.peg, EUBG_RS11290, EUBG_RS23565, EUBG_RS21310, WP_001384924.1, EUBG_RS02565, EUBG_RS22220, EUBG_RS07840, EUBG_RS07835, EUBG_RS07830, 1048256.3.3330_19.peg, EUBG_RS09500, WP_000963837.1, 1048256.3.3342_16.peg, EUBG_RS21295, WP_000057094.1, EUBG_RS08270, EUBG_RS03475, EUBG_RS10035, EUBG_RS10960, EUBG_RS08860, EUBG_RS08850, EUBG_RS08855, EUBG_RS10965, EUBG_RS24510, 1048256.3.3560_9.peg, 1048256.3.3561_10.peg, 1048256.3.3646_20.peg, EUBG_RS11930